One subsystem of Escherichia_albertii_Metacyc (JunGeng/Microbiota-D3), a genome-scale metabolic model of Escherichia albertii: 3 reactions and 4 genes.

- 2-dehydro-3-deoxy-D-gluconate + ATP => 2-dehydro-3-deoxy-D-gluconate 6-phosphate + ADP + H+ in the system. 2-keto-3-deoxygluconate kinase;2-dehydro-3-deoxygluconokinase;2-keto-3-deoxy-gluconate kinase;2-dehydro-3-deoxy-D-gluconate kinase;2-dehydro-3-deoxygluconate kinase (EC 2.7.1.178, 2.7.1.45), encoded by WP_059215864.1.
- 2-dehydro-3-deoxy-D-gluconate 6-phosphate => D-glyceraldehyde 3-phosphate + pyruvate in the system. 2-dehydro-3-deoxy-D-gluconate-6-phosphate aldolase;2-keto-3-deoxygluconate 6-phosphate aldolase;2-dehydro-3-deoxy-phosphogluconate aldolase;2-dehydro-3-deoxy-D-gluconate-6-phosphate D-glyceraldehyde-3-phosphate-lyase (pyruvate-forming) (EC 4.1.2.55, 4.1.2.14), encoded by kdgA.
- 2-dehydro-3-deoxy-D-gluconate + NAD+ <=> 3-deoxy-D-glycero-2,5-hexodiulosonate + NADH + H+ in the system. 2,5-didehydro-3-deoxy-L-galactonate 5-reductase;2-dehydro-3-deoxy-D-gluconate 5-dehydrogenase;2-keto-3-deoxy-D-gluconate dehydrogenase (EC 1.1.1.127), encoded by WP_000991078.1 or WP_113623168.1.

Genes: kdgA, WP_059215864.1, WP_000991078.1, WP_113623168.1

Subsystem: 4-deoxy-L-threo-hex-4-enopyranuronate degradation